Cofactor and Prosthetic Group Biosynthesis in Saccharomyces cerevisiae S288C
Subsystem of Results_151012_glucose_0.25_iMM904_NADcorrected_1127_FTHFLm_YPD (tlawrence3/Tasmanian-Devil), a genome-scale metabolic model of Saccharomyces cerevisiae S288C. It holds 11 reactions.
The model file names no subsystems; reactions are grouped by the subsystem or pathway that their identifiers have in BiGG, VMH, KEGG or MetaCyc, so a group may be only a fragment of its pathway.

1. Chorismate pyruvate lyase, EC 4.1.3.40
   chorismate -> 4_Hydroxybenzoate + Pyruvate  (cytosol)

2. Dihydrofolate synthase, EC 6.3.2.12, 6.3.2.17
   ATP + Dihydropteroate + L_Glutamate -> ADP + 7 8 Dihydrofolate + H + Phosphate  (cytosol)

3. Dihydroneopterin triphosphate pyrophosphatase, EC 3.6.1.67
   2 Amino 4 hydroxy 6 erythro 1 2 3 trihydroxypropyl dihydropteridine triphosphate + H2O -> Dihydroneopterin_monophosphate + H + Diphosphate  (cytosol)

4. NADP phosphatase, EC 3.1.3.-, 3.1.3.1, 3.1.3.2
   H2O + NADP+ -> NAD+ + Phosphate  (cytosol)

5. Pyrimidine phosphatase, EC 3.1.3.-, 3.1.3.104
   5 Amino 6 5 phosphoribitylamino uracil + H2O -> 4 1 D Ribitylamino 5 aminouracil + Phosphate  (cytosol)

6. Phosphopantothenate-cysteine ligase, EC 6.3.2.5
   D 4 Phosphopantothenate + CTP + L_Cysteine -> N R 4 Phosphopantothenoyl L cysteine + CMP + H + Diphosphate  (cytosol)

7. Phosphopantothenoylcysteine decarboxylase, EC 4.1.1.36
   N R 4 Phosphopantothenoyl L cysteine + H -> CO2 + Pantetheine 4 phosphate  (cytosol)

8. Pantetheine-phosphate adenylyltransferase, EC 2.7.7.3
   ATP + H + Pantetheine 4 phosphate -> Dephospho_CoA + Diphosphate  (cytosol)

9. Dephospho-CoA kinase, EC 2.7.1.24
   ATP + Dephospho_CoA -> ADP + Coenzyme_A + H  (cytosol)

10. Hypothetical enyme, EC 3.1.3.74
   H2O + Pyridoxamine 5 phosphate -> Phosphate + Pyridoxamine  (cytosol)

11. Pyridoxamine kinase, EC 2.7.1.35
   ATP + Pyridoxamine -> ADP + H + Pyridoxamine 5 phosphate  (cytosol)